One subsystem of AGORA 1.03 Laribacter hongkongensis HLHK9, a genome-scale metabolic model of Laribacter hongkongensis HLHK9: 176 reactions and 15 genes (part 2 of 2).

reaction | equation | compartment | EC | gene rule | PMID
Phospholipase A2 (phosphatidate, n-C18:0) | H2O + 1,2-dioctadecanoyl-sn-glycerol 3-phosphate -> 1-octadecanoyl-sn-glycerol 3-phosphate + H+ + octadecanoate (n-C18:0) | cytosol | - | 557598.5.peg.764 | -
1-octadecanoyl-sn-glycerol 3-phosphate O-acyltransferase (n-C18:0) | 1-octadecanoyl-sn-glycerol 3-phosphate + Octadecanoyl-ACP (n-C18:0ACP) -> acyl carrier protein + 1,2-dioctadecanoyl-sn-glycerol 3-phosphate | cytosol | 2.3.1.51 | 557598.5.peg.731 | -
glycerol-3-phosphate acyltransferase (C18:1) | Glycerol 3-phosphate + cis-octadec-11-enoyl-[acyl-carrier protein] (n-C18:1) -> 1-octadec-11-enoyl-sn-glycerol 3-phosphate + acyl carrier protein | cytosol | 2.3.1.15 | 557598.5.peg.607 and 557598.5.peg.557 | -
1-octadec-7-enoyl-sn-glycerol 3-phosphate O-acyltransferase (n-C18:1) | 1-octadec-11-enoyl-sn-glycerol 3-phosphate + cis-octadec-11-enoyl-[acyl-carrier protein] (n-C18:1) -> acyl carrier protein + 1,2-dioctadec-11-enoyl-sn-glycerol 3-phosphate | cytosol | 2.3.1.51 | 557598.5.peg.731 | -
CDP-diacylglycerol synthetase (n-C18:1) | CTP + H+ + 1,2-dioctadec-11-enoyl-sn-glycerol 3-phosphate -> CDP-1,2-dioctadec-11-enoylglycerol + Diphosphate | cytosol | 2.7.7.41 | 557598.5.peg.1936 | -
Phosphatidylglycerol synthase (n-C18:1) | CDP-1,2-dioctadec-11-enoylglycerol + Glycerol 3-phosphate -> CMP + H+ + Phosphatidylglycerophosphate (dioctadec-11-enoyl, n-C18:1) | cytosol | 2.7.8.5 | 557598.5.peg.2458 | -
phosphatidylglycerol phosphate phosphatase (n-C18:1) | H2O + Phosphatidylglycerophosphate (dioctadec-11-enoyl, n-C18:1) -> Phosphatidylglycerol (dioctadec-11-enoyl, n-C18:1) + phosphate | cytosol | 3.1.3.27 | 557598.5.peg.2238 | -
Phospholipase A1 (phosphatidylglycerol, n-C18:1) | H2O + Phosphatidylglycerol (dioctadec-11-enoyl, n-C18:1) -> 2-Acyl-sn-glycero-3-phosphoglycerol (n-C18:1) + H+ + octadecenoate (n-C18:1) | cytosol | - | 557598.5.peg.764 | -
Phospholipase A2 (phosphatidylglycerol, n-C18:1) | H2O + Phosphatidylglycerol (dioctadec-11-enoyl, n-C18:1) -> 1-Acyl-sn-glycero-3-phosphoglycerol (n-C18:1) + H+ + octadecenoate (n-C18:1) | cytosol | - | 557598.5.peg.764 | -
Phosphatidylserine syntase (n-C18:1) | CDP-1,2-dioctadec-11-enoylglycerol + L-serine -> CMP + H+ + phosphatidylserine (dioctadec-11-enoyl, n-C18:1) | cytosol | 2.7.8.8 | 557598.5.peg.163 | -
Phosphatidylserine decarboxylase (n-C18:1) | H+ + phosphatidylserine (dioctadec-11-enoyl, n-C18:1) -> CO2 + phosphatidylethanolamine (dioctadec-11-enoyl, n-C18:1) | cytosol | 4.1.1.65 | 557598.5.peg.162 | -
Phospholipase A1 (phosphatidylethanolamine, n-C18:1) | H2O + phosphatidylethanolamine (dioctadec-11-enoyl, n-C18:1) -> 2-Acyl-sn-glycero-3-phosphoethanolamine (n-C18:1) + H+ + octadecenoate (n-C18:1) | cytosol | - | 557598.5.peg.764 | -
Phospholipase A2 (phosphatidylethanolamine, n-C18:1) | H2O + phosphatidylethanolamine (dioctadec-11-enoyl, n-C18:1) -> 1-Acyl-sn-glycero-3-phosphoethanolamine (n-C18:1) + H+ + octadecenoate (n-C18:1) | cytosol | - | 557598.5.peg.764 | -
Phospholipase A1 (phosphatidate, n-C18:1) | H2O + 1,2-dioctadec-11-enoyl-sn-glycerol 3-phosphate -> 2-octadec-11-enoyl-sn-glycerol 3-phosphate + octadecenoate (n-C18:1) | cytosol | - | 557598.5.peg.764 | -
Phospholipase A2 (phosphatidate, n-C18:1) | H2O + 1,2-dioctadec-11-enoyl-sn-glycerol 3-phosphate -> 1-octadec-11-enoyl-sn-glycerol 3-phosphate + H+ + octadecenoate (n-C18:1) | cytosol | - | 557598.5.peg.764 | -
anteisopentadecanoyl-glycerol-3-phosphate O-acyltransferase | fa4coa,Anteiso-C15:0 CoA Anteisopentadecanoyl-CoA + Glycerol 3-phosphate + H+ -> 1-anteisopentadecanoyl-sn-glycerol 3-phosphate (12-methyl-tetradecanoyl, anteiso-C15) + CoA | cytosol | - | 557598.5.peg.607 and 557598.5.peg.557 | -
anteisopentadecanoyl-1-acylglycerol-3-phosphate O-acyltransferase | 1-anteisopentadecanoyl-sn-glycerol 3-phosphate (12-methyl-tetradecanoyl, anteiso-C15) + fa4coa,Anteiso-C15:0 CoA Anteisopentadecanoyl-CoA -> CoA + H+ + 1,2-dianteisopentadecanoyl-sn-glycerol 3-phosphate (12-methyl-tetradecanoyl, anteiso-C15) | cytosol | - | 557598.5.peg.731 | -
anteisopentadecanoyl-phosphatidate cytidylyltransferase | CTP + H+ + 1,2-dianteisopentadecanoyl-sn-glycerol 3-phosphate (12-methyl-tetradecanoyl, anteiso-C15) -> CDP-1,2-dianteisopentadecanoylglycerol (12-methyl-tetradecanoyl, anteiso-C15) + Diphosphate | cytosol | - | 557598.5.peg.1936 | -
anteisopentadecanoyl-CDPdiacylglycerolsn-glycerol-3-phosphate 3-phosphatidyltransferase | CDP-1,2-dianteisopentadecanoylglycerol (12-methyl-tetradecanoyl, anteiso-C15) + Glycerol 3-phosphate -> CMP + H+ + Phosphatidylglycerophosphate (12-methyl-tetradecanoyl, anteiso-C15) | cytosol | - | 557598.5.peg.2458 | -
anteisopentadecanoyl-Phosphatidylglycerophosphate phosphohydrolase | H2O + Phosphatidylglycerophosphate (12-methyl-tetradecanoyl, anteiso-C15) -> Phosphatidylglycerol (12-methyl-tetradecanoyl, anteiso-C15) + phosphate | cytosol | - | 557598.5.peg.2238 | -
anteisopentadecanoyl-CDPdiacylglycerol-serine O-phosphatidyltransferase | CDP-1,2-dianteisopentadecanoylglycerol (12-methyl-tetradecanoyl, anteiso-C15) + L-serine -> CMP + H+ + Phosphatidylserine (12-methyl-tetradecanoyl, anteiso-C15) | cytosol | - | 557598.5.peg.163 | -
anteisopentadecanoyl-phosphatidylserine decarboxylase | H+ + Phosphatidylserine (12-methyl-tetradecanoyl, anteiso-C15) -> CO2 + Phosphatidylethanolamine (12-methyl-tetradecanoyl, anteiso-C15) | cytosol | - | 557598.5.peg.162 | -
anteisoheptadecanoyl-glycerol-3-phosphate O-acyltransferase | fa12coa,Anteiso-C17:0 CoA Anteisoheptadecanoyl-CoA + Glycerol 3-phosphate -> 1-anteisoheptadecanoyl-sn-glycerol 3-phosphate (14-methyl-hexadecanoyl, anteiso-C17) + CoA | cytosol | - | 557598.5.peg.607 and 557598.5.peg.557 | -
anteisoheptadecanoyl-1-acylglycerol-3-phosphate O-acyltransferase | 1-anteisoheptadecanoyl-sn-glycerol 3-phosphate (14-methyl-hexadecanoyl, anteiso-C17) + fa12coa,Anteiso-C17:0 CoA Anteisoheptadecanoyl-CoA -> CoA + 1,2-dianteisoheptadecanoyl-sn-glycerol 3-phosphate (14-methyl-hexadecanoyl, anteiso-C17) | cytosol | - | 557598.5.peg.731 | -
anteisoheptadecanoyl-phosphatidate cytidylyltransferase | CTP + H+ + 1,2-dianteisoheptadecanoyl-sn-glycerol 3-phosphate (14-methyl-hexadecanoyl, anteiso-C17) -> CDP-1,2-dianteisoheptadecanoylglycerol (14-methyl-hexadecanoyl, anteiso-C17) + Diphosphate | cytosol | - | 557598.5.peg.1936 | -
anteisoheptadecanoyl-CDPdiacylglycerolsn-glycerol-3-phosphate 3-phosphatidyltransferase | CDP-1,2-dianteisoheptadecanoylglycerol (14-methyl-hexadecanoyl, anteiso-C17) + Glycerol 3-phosphate -> CMP + H+ + Phosphatidylglycerophosphate (14-methyl-hexadecanoyl, anteiso-C17) | cytosol | - | 557598.5.peg.2458 | -
anteisoheptadecanoyl-Phosphatidylglycerophosphate phosphohydrolase | H2O + Phosphatidylglycerophosphate (14-methyl-hexadecanoyl, anteiso-C17) -> Phosphatidylglycerol (14-methyl-hexadecanoyl, anteiso-C17) + phosphate | cytosol | - | 557598.5.peg.2238 | -
anteisoheptadecanoyl-CDPdiacylglycerol-serine O-phosphatidyltransferase | CDP-1,2-dianteisoheptadecanoylglycerol (14-methyl-hexadecanoyl, anteiso-C17) + L-serine -> CMP + H+ + Phosphatidylserine (14-methyl-hexadecanoyl, anteiso-C17) | cytosol | - | 557598.5.peg.163 | -
anteisoheptadecanoyl-phosphatidylserine decarboxylase | H+ + Phosphatidylserine (14-methyl-hexadecanoyl, anteiso-C17) -> CO2 + Phosphatidylethanolamine (14-methyl-hexadecanoyl, anteiso-C17) | cytosol | - | 557598.5.peg.162 | -
isotetradecanoyl-glycerol-3-phosphate O-acyltransferase | Glycerol 3-phosphate + H+ + fa1coa,Iso-C14:0 CoA Isotetradecanoyl-CoA -> 1-isotetradecanoyl-sn-glycerol 3-phosphate (12-methyl-tridecanoyl, iso-C14) + CoA | cytosol | - | 557598.5.peg.607 and 557598.5.peg.557 | -
isotetradecanoyl-1-acylglycerol-3-phosphate O-acyltransferase | 1-isotetradecanoyl-sn-glycerol 3-phosphate (12-methyl-tridecanoyl, iso-C14) + fa1coa,Iso-C14:0 CoA Isotetradecanoyl-CoA -> CoA + H+ + 1,2-diisotetradecanoyl-sn-glycerol 3-phosphate (12-methyl-tridecanoyl, iso-C14) | cytosol | - | 557598.5.peg.731 | -
isotetradecanoyl-phosphatidate cytidylyltransferase | CTP + H+ + 1,2-diisotetradecanoyl-sn-glycerol 3-phosphate (12-methyl-tridecanoyl, iso-C14) -> CDP-1,2-diisotetradecanoylglycerol (12-methyl-tridecanoyl, iso-C14) + Diphosphate | cytosol | - | 557598.5.peg.1936 | -
isotetradecanoyl-CDPdiacylglycerolsn-glycerol-3-phosphate 3-phosphatidyltransferase | CDP-1,2-diisotetradecanoylglycerol (12-methyl-tridecanoyl, iso-C14) + Glycerol 3-phosphate -> CMP + H+ + Phosphatidylglycerophosphate (12-methyltridecanoyl, iso-C14) | cytosol | - | 557598.5.peg.2458 | -
isotetradecanoyl-Phosphatidylglycerophosphate phosphohydrolase | H2O + Phosphatidylglycerophosphate (12-methyltridecanoyl, iso-C14) -> Phosphatidylglycerol (12-methyltridecanoyl, iso-C14) + phosphate | cytosol | - | 557598.5.peg.2238 | -
isotetradecanoyl-CDPdiacylglycerol-serine O-phosphatidyltransferase | CDP-1,2-diisotetradecanoylglycerol (12-methyl-tridecanoyl, iso-C14) + L-serine -> CMP + H+ + Phosphatidylserine (12-methyl-tridecanoyl, iso-C14) | cytosol | - | 557598.5.peg.163 | -
isotetradecanoyl-phosphatidylserine decarboxylase | H+ + Phosphatidylserine (12-methyl-tridecanoyl, iso-C14) -> CO2 + Phosphatidylethanolamine (12-methyl-tridecanoyl, iso-C14) | cytosol | - | 557598.5.peg.162 | -
isopentadecanoyl-glycerol-3-phosphate O-acyltransferase | Glycerol 3-phosphate + H+ + fa3coa,Iso-C15:0 CoA Isopentadecanoyl-CoA -> 1-isopentadecanoyl-sn-glycerol 3-phosphate (13-methyl-tetradecanoyl, iso-C15) + CoA | cytosol | - | 557598.5.peg.607 and 557598.5.peg.557 | -
isopentadecanoyl-1-acylglycerol-3-phosphate O-acyltransferase | 1-isopentadecanoyl-sn-glycerol 3-phosphate (13-methyl-tetradecanoyl, iso-C15) + fa3coa,Iso-C15:0 CoA Isopentadecanoyl-CoA -> CoA + H+ + 1,2-diisopentadecanoyl-sn-glycerol 3-phosphate (13-methyl-tetradecanoyl, iso-C15) | cytosol | - | 557598.5.peg.731 | -
isopentadecanoyl-phosphatidate cytidylyltransferase | CTP + H+ + 1,2-diisopentadecanoyl-sn-glycerol 3-phosphate (13-methyl-tetradecanoyl, iso-C15) -> CDP-1,2-diisopentadecanoylglycerol (13-methyl-tetradecanoyl, iso-C15) + Diphosphate | cytosol | - | 557598.5.peg.1936 | -
isopentadecanoyl-CDPdiacylglycerolsn-glycerol-3-phosphate 3-phosphatidyltransferase | CDP-1,2-diisopentadecanoylglycerol (13-methyl-tetradecanoyl, iso-C15) + Glycerol 3-phosphate -> CMP + H+ + Phosphatidylglycerophosphate (13-methyltetradecanoyl, iso-C15) | cytosol | - | 557598.5.peg.2458 | -
isopentadecanoyl-Phosphatidylglycerophosphate phosphohydrolase | H2O + Phosphatidylglycerophosphate (13-methyltetradecanoyl, iso-C15) -> Phosphatidylglycerol (13-methyltetradecanoyl, iso-C15) + phosphate | cytosol | - | 557598.5.peg.2238 | -
isopentadecanoyl-CDPdiacylglycerol-serine O-phosphatidyltransferase | CDP-1,2-diisopentadecanoylglycerol (13-methyl-tetradecanoyl, iso-C15) + L-serine -> CMP + H+ + Phosphatidylserine (13-methyl-tetradecanoyl, iso-C15) | cytosol | - | 557598.5.peg.163 | -
isopentadecanoyl-phosphatidylserine decarboxylase | H+ + Phosphatidylserine (13-methyl-tetradecanoyl, iso-C15) -> CO2 + Phosphatidylethanolamine (13-methyl-tetradecanoyl, iso-C15) | cytosol | - | 557598.5.peg.162 | -
isohexadecanoyl-glycerol-3-phosphate O-acyltransferase | Glycerol 3-phosphate + H+ + fa6coa,Iso-C16:0 CoA Isohexadecanoyl-CoA -> 1-isohexadecanoyl-sn-glycerol 3-phosphate (14-methyl-pentadecanoyl, iso-C16) + CoA | cytosol | - | 557598.5.peg.607 and 557598.5.peg.557 | -
isohexadecanoyl-1-acylglycerol-3-phosphate O-acyltransferase | 1-isohexadecanoyl-sn-glycerol 3-phosphate (14-methyl-pentadecanoyl, iso-C16) + fa6coa,Iso-C16:0 CoA Isohexadecanoyl-CoA -> CoA + H+ + 1,2-diisohexadecanoyl-sn-glycerol 3-phosphate (14-methyl-pentadecanoyl, iso-C16) | cytosol | - | 557598.5.peg.731 | -
isohexadecanoyl-phosphatidate cytidylyltransferase | CTP + H+ + 1,2-diisohexadecanoyl-sn-glycerol 3-phosphate (14-methyl-pentadecanoyl, iso-C16) -> CDP-1,2-diisohexadecanoylglycerol (14-methyl-pentadecanoyl, iso-C16) + Diphosphate | cytosol | - | 557598.5.peg.1936 | -
isohexadecanoyl-CDPdiacylglycerolsn-glycerol-3-phosphate 3-phosphatidyltransferase | CDP-1,2-diisohexadecanoylglycerol (14-methyl-pentadecanoyl, iso-C16) + Glycerol 3-phosphate -> CMP + H+ + Phosphatidylglycerophosphate (14-methylpentadecanoyl, iso-C16) | cytosol | - | 557598.5.peg.2458 | -
isohexadecanoyl-Phosphatidylglycerophosphate phosphohydrolase | H2O + Phosphatidylglycerophosphate (14-methylpentadecanoyl, iso-C16) -> Phosphatidylglycerol (14-methylpentadecanoyl, iso-C16) + phosphate | cytosol | - | 557598.5.peg.2238 | -
isohexadecanoyl-CDPdiacylglycerol-serine O-phosphatidyltransferase | CDP-1,2-diisohexadecanoylglycerol (14-methyl-pentadecanoyl, iso-C16) + L-serine -> CMP + H+ + Phosphatidylserine (14-methyl-pentadecanoyl, iso-C16) | cytosol | - | 557598.5.peg.163 | -
isohexadecanoyl-phosphatidylserine decarboxylase | H+ + Phosphatidylserine (14-methyl-pentadecanoyl, iso-C16) -> CO2 + Phosphatidylethanolamine (14-methyl-pentadecanoyl, iso-C16) | cytosol | - | 557598.5.peg.162 | -
isoheptadecanoyl-glycerol-3-phosphate O-acyltransferase | Glycerol 3-phosphate + fa11coa, Iso-C17:0 CoA Isoheptadecanoyl-CoA -> 1-isoheptadecanoyl-sn-glycerol 3-phosphate (15-methyl-hexadecanoyl, iso-C17) + CoA | cytosol | - | 557598.5.peg.607 and 557598.5.peg.557 | -
isoheptadecanoyl-1-acylglycerol-3-phosphate O-acyltransferase | 1-isoheptadecanoyl-sn-glycerol 3-phosphate (15-methyl-hexadecanoyl, iso-C17) + fa11coa, Iso-C17:0 CoA Isoheptadecanoyl-CoA -> CoA + 1,2-diisoheptadecanoyl-sn-glycerol 3-phosphate (15-methyl-hexadecanoyl, iso-C17) | cytosol | - | 557598.5.peg.731 | -
isoheptadecanoyl-phosphatidate cytidylyltransferase | CTP + H+ + 1,2-diisoheptadecanoyl-sn-glycerol 3-phosphate (15-methyl-hexadecanoyl, iso-C17) -> CDP-1,2-diisoheptadecanoylglycerol (15-methyl-hexadecanoyl, iso-C17) + Diphosphate | cytosol | - | 557598.5.peg.1936 | -
isoheptadecanoyl-CDPdiacylglycerolsn-glycerol-3-phosphate 3-phosphatidyltransferase | CDP-1,2-diisoheptadecanoylglycerol (15-methyl-hexadecanoyl, iso-C17) + Glycerol 3-phosphate -> CMP + H+ + Phosphatidylglycerophosphate (15-methyl-hexadecanoyl, iso-C17) | cytosol | - | 557598.5.peg.2458 | -
isoheptadecanoyl-Phosphatidylglycerophosphate phosphohydrolase | H2O + Phosphatidylglycerophosphate (15-methyl-hexadecanoyl, iso-C17) -> Phosphatidylglycerol (15-methyl-hexadecanoyl, iso-C17) + phosphate | cytosol | - | 557598.5.peg.2238 | -
isoheptadecanoyl-CDPdiacylglycerol-serine O-phosphatidyltransferase | CDP-1,2-diisoheptadecanoylglycerol (15-methyl-hexadecanoyl, iso-C17) + L-serine -> CMP + H+ + Phosphatidylserine (15-methyl-hexadecanoyl, iso-C17) | cytosol | - | 557598.5.peg.163 | -
isoheptadecanoyl-phosphatidylserine decarboxylase | H+ + Phosphatidylserine (15-methyl-hexadecanoyl, iso-C17) -> CO2 + Phosphatidylethanolamine (15-methyl-hexadecanoyl, iso-C17) | cytosol | - | 557598.5.peg.162 | -
Glycerol-3-Phosphate Dehydrogenase (NAD) | Glycerol 3-phosphate + NAD+ <-> Dihydroxyacetone phosphate + H+ + NADH | cytosol | 1.1.1.8, 1.1.1.94 | 557598.5.peg.2658 | -
glycerol-3-phosphate dehydrogenase (NADP) | Glycerol 3-phosphate + NADP+ <-> Dihydroxyacetone phosphate + H+ + NADPH | cytosol | 1.1.1.94 | 557598.5.peg.2658 | -
Phospholipase A1 (phosphatidylglycerol, n-C14:0) | H2O + Phosphatidylglycerol (ditetradecanoyl, n-C14:0) -> 2-Acyl-sn-glycero-3-phosphoglycerol (n-C14:0) + H+ + tetradecanoate (n-C14:0) | cytosol | - | 557598.5.peg.764 | -
Phospholipase A2 (phosphatidylglycerol, n-C14:0) | H2O + Phosphatidylglycerol (ditetradecanoyl, n-C14:0) -> 1-Acyl-sn-glycero-3-phosphoglycerol (n-C14:0) + H+ + tetradecanoate (n-C14:0) | cytosol | - | 557598.5.peg.764 | -
Phosphatidylserine syntase (n-C14:0) | CDP-1,2-ditetradecanoylglycerol + L-serine -> CMP + H+ + phosphatidylserine (ditetradecanoyl, n-C14:0) | cytosol | - | 557598.5.peg.163 | -
Phosphatidylserine decarboxylase (n-C14:0) | H+ + phosphatidylserine (ditetradecanoyl, n-C14:0) -> CO2 + phosphatidylethanolamine (ditetradecanoyl, n-C14:0) | cytosol | - | 557598.5.peg.162 | -
Phospholipase A1 (phosphatidylethanolamine, n-C14:0) | H2O + phosphatidylethanolamine (ditetradecanoyl, n-C14:0) -> 2-Acyl-sn-glycero-3-phosphoethanolamine (n-C14:0) + H+ + tetradecanoate (n-C14:0) | cytosol | - | 557598.5.peg.764 | -
Phospholipase A2 (phosphatidylethanolamine, n-C14:0) | H2O + phosphatidylethanolamine (ditetradecanoyl, n-C14:0) -> 1-Acyl-sn-glycero-3-phosphoethanolamine (n-C14:0) + H+ + tetradecanoate (n-C14:0) | cytosol | - | 557598.5.peg.764 | -
diacylglycerol kinase (n-C12:0) | 1,2-Diacyl-sn-glycerol (didodecanoyl, n-C12:0) + ATP -> ADP + H+ + 1,2-didodecanoyl-sn-glycerol 3-phosphate | cytosol | - | 557598.5.peg.1976 | -
diacylglycerol kinase (n-C14:0) | 1,2-Diacyl-sn-glycerol (ditetradecanoyl, n-C14:0) + ATP -> ADP + H+ + 1,2-ditetradecanoyl-sn-glycerol 3-phosphate | cytosol | - | 557598.5.peg.1976 | -
diacylglycerol kinase (n-C14:1) | 1,2-Diacyl-sn-glycerol (ditetradec-7-enoyl, n-C14:1) + ATP -> ADP + H+ + 1,2-ditetradec-7-enoyl-sn-glycerol 3-phosphate | cytosol | - | 557598.5.peg.1976 | -
diacylglycerol kinase (n-C16:0) | 1,2-Diacyl-sn-glycerol (dihexadecanoyl, n-C16:0) + ATP -> ADP + H+ + 1,2-dihexadecanoyl-sn-glycerol 3-phosphate | cytosol | 2.7.1.107 | 557598.5.peg.1976 | -
diacylglycerol kinase (n-C16:1) | 1,2-Diacyl-sn-glycerol (dihexadec-9-enoyl, n-C16:1) + ATP -> ADP + H+ + 1,2-dihexadec-9-enoyl-sn-glycerol 3-phosphate | cytosol | - | 557598.5.peg.1976 | -
diacylglycerol kinase (n-C18:0) | 1,2-Diacyl-sn-glycerol (dioctadecanoyl, n-C18:0) + ATP -> ADP + H+ + 1,2-dioctadecanoyl-sn-glycerol 3-phosphate | cytosol | - | 557598.5.peg.1976 | -
diacylglycerol kinase (n-C18:1) | 1,2-Diacyl-sn-glycerol (dioctadec-11-enoyl, n-C18:1) + ATP -> ADP + H+ + 1,2-dioctadec-11-enoyl-sn-glycerol 3-phosphate | cytosol | - | 557598.5.peg.1976 | -
Glycerophosphodiester Phosphodiesterase (Glycerophosphocholine) | sn-Glycero-3-phosphocholine + H2O -> Choline + Glycerol 3-phosphate + H+ | cytosol | 3.1.4.2, 3.1.4.46 | 557598.5.peg.651 | -
Glycerophosphodiester phosphodiesterase (Glycerophosphoethanolamine) | sn-Glycero-3-phosphoethanolamine + H2O -> Ethanolamine + Glycerol 3-phosphate + H+ | cytosol | 3.1.4.2, 3.1.4.46 | 557598.5.peg.651 | -
Glycerophosphodiester phosphodiesterase (Glycerophosphoglycerol) | Glycerophosphoglycerol + H2O -> Glycerol 3-phosphate + Glycerol + H+ | cytosol | 3.1.4.46 | 557598.5.peg.651 | -
anteisoheptadecanoyl-Diacylglycerol kinase | 1,2-Dianteisoheptadecanoyl-sn-glycerol + ATP -> ADP + H+ + 1,2-dianteisoheptadecanoyl-sn-glycerol 3-phosphate (14-methyl-hexadecanoyl, anteiso-C17) | cytosol | - | 557598.5.peg.1976 | -
anteisopentadecanoyl-Diacylglycerol kinase | 1,2-Dianteisopentadecanoyl-sn-glycerol + ATP -> ADP + H+ + 1,2-dianteisopentadecanoyl-sn-glycerol 3-phosphate (12-methyl-tetradecanoyl, anteiso-C15) | cytosol | - | 557598.5.peg.1976 | -
isoheptadecanoyl-Diacylglycerol kinase | 1,2-Diisoheptadecanoyl-sn-glycerol + ATP -> ADP + H+ + 1,2-diisoheptadecanoyl-sn-glycerol 3-phosphate (15-methyl-hexadecanoyl, iso-C17) | cytosol | - | 557598.5.peg.1976 | -
isohexadecanoyl-Diacylglycerol kinase | 1,2-Diisohexadecanoyl-sn-glycerol + ATP -> ADP + H+ + 1,2-diisohexadecanoyl-sn-glycerol 3-phosphate (14-methyl-pentadecanoyl, iso-C16) | cytosol | - | 557598.5.peg.1976 | -
isopentadecanoyl-Diacylglycerol kinase | 1,2-Diisopentadecanoyl-sn-glycerol + ATP -> ADP + H+ + 1,2-diisopentadecanoyl-sn-glycerol 3-phosphate (13-methyl-tetradecanoyl, iso-C15) | cytosol | - | 557598.5.peg.1976 | -
isotetradecanoyl-Diacylglycerol kinase | 1,2-Diisotetradecanoyl-sn-glycerol + ATP -> ADP + H+ + 1,2-diisotetradecanoyl-sn-glycerol 3-phosphate (12-methyl-tridecanoyl, iso-C14) | cytosol | - | 557598.5.peg.1976 | -

Subsystem: Glycerophospholipid metabolism